Butanoate metabolism in an organism or community that the file does not name
Subsystem of SRR9205994.asm1 (Gibbons-Lab/2021_microbiome_course_data), a genome-scale metabolic model of an organism or community that the file does not name. It holds 13 reactions and 11 genes.
The model file names no subsystems; reactions are grouped by the subsystem or pathway that their identifiers have in BiGG, VMH, KEGG or MetaCyc, so a group may be only a fragment of its pathway.

reaction | equation | compartment | EC | gene rule | PMID
ALCD4y: Alcohol dehydrogenase (butanol) NADP depnedent | Butanol + Nicotinamide adenine dinucleotide phosphate => Butanal + H+ + Nicotinamide adenine dinucleotide phosphate - reduced | cytosol | 1.1.1.-, 1.1.1.1, 1.1.1.188, 1.1.1.2, 1.1.1.21 | k141_98_183 | -
BTS: Butanol synthase | Butanal + H+ + Nicotinamide adenine dinucleotide - reduced <=> 1-Butanol + Nicotinamide adenine dinucleotide | cytosol | 1.1.1.- | k141_101_52 or k141_37_208 or k141_94_32 or k141_98_183 or k141_98_79 | -
BTS_nadph: Butanol synthase (NADPH) | Butanal + H+ + Nicotinamide adenine dinucleotide phosphate - reduced => 1-Butanol + Nicotinamide adenine dinucleotide phosphate | cytosol | 1.1.1.-, 1.1.1.1, 1.1.1.188, 1.1.1.2, 1.1.1.21 | k141_98_183 | -
BDH: 3-HYDROXYBUTYRATE-DEHYDROGENASE-RXN | (R)-3-Hydroxybutanoate + Nicotinamide adenine dinucleotide <=> Acetoacetate + H+ + Nicotinamide adenine dinucleotide - reduced | cytosol | 1.1.1.30 | - | -
BNOCA | Butanoyl-CoA + H+ + Nicotinamide adenine dinucleotide phosphate - reduced => Butanal + Coenzyme A + Nicotinamide adenine dinucleotide phosphate | cytosol | - | k141_98_183 | -
BTCOARx: Butyryl-coA reductase (NADH) | Butanoyl-CoA + H+ + Nicotinamide adenine dinucleotide - reduced => Butanal + Coenzyme A + Nicotinamide adenine dinucleotide | cytosol | 1.2.1.10, 1.2.1.57, 1.2.1.87 | k141_98_183 | -
BTDD_RR: R R  butanediol dehydrogenase | R R 2 3 Butanediol + Nicotinamide adenine dinucleotide <=> R Acetoin + H+ + Nicotinamide adenine dinucleotide - reduced | cytosol | 1.1.1.4 | k141_101_55 | -
ACTD: Acetoin dehydrogenase | R Acetoin + Nicotinamide adenine dinucleotide => Diacetyl + H+ + Nicotinamide adenine dinucleotide - reduced | cytosol | 1.1.1.303 | k141_101_52 | -
ACTD_1 | Diacetyl + Nicotinamide adenine dinucleotide - reduced + H+ => R Acetoin + Nicotinamide adenine dinucleotide | cytosol | - | k141_107_57 | -
SAOR | Diacetyl + Nicotinamide adenine dinucleotide - reduced + H+ => S-acetoin + Nicotinamide adenine dinucleotide | cytosol | - | k141_107_57 | -
AAAN | Acetaldehyde + Acetyl-CoA + H+ + Nicotinamide adenine dinucleotide - reduced <=> S-acetoin + Coenzyme A + Nicotinamide adenine dinucleotide | cytosol | - | k141_111_35 and k141_32_96 | -
HCO3E: HCO3 equilibration reaction | CO2 + H2O <=> H+ + Bicarbonate | cytosol | 4.2.1.1 | k141_32_150 (can also be spontaneous) | -
HMGL_2 | Hydroxymethylglutaryl CoA => Acetoacetate + Acetyl-CoA | cytosol | - | k141_3_243 | -